Cardiolipin Biosynthesis CL(15:0/i-15:0/i-20:0/i-21:0) (SMP0663602)

Organism: Rattus norvegicus
Category: Metabolite Pathway / Metabolic
Propagated by homology from SMP0223089

Description
Cardiolipin (CL) is an important component of the inner mitochondrial membrane where it constitutes about 20% of the total lipid composition. It is essential for the optimal function of numerous enzymes that are involved in mitochondrial energy metabolism (Wikipedia). Cardiolipin biosynthesis occurs mainly in the mitochondria, but there also exists an alternative synthesis route for CDP-diacylglycerol that takes place in the endoplasmic reticulum. This second route may supplement this pathway. All membrane-localized enzymes are coloured dark green in the image. First, dihydroxyacetone phosphate (or glycerone phosphate) from glycolysis is used by the cytosolic enzyme glycerol-3-phosphate dehydrogenase [NAD(+)] to synthesize sn-glycerol 3-phosphate. Second, the mitochondrial outer membrane enzyme glycerol-3-phosphate acyltransferase esterifies an acyl-group to the sn-1 position of sn-glycerol 3-phosphate to form 1-acyl-sn-glycerol 3-phosphate (lysophosphatidic acid or LPA). Third, the enzyme 1-acyl-sn-glycerol-3-phosphate acyltransferase converts LPA into phosphatidic acid (PA or 1,2-diacyl-sn-glycerol 3-phosphate) by esterifying an acyl-group to the sn-2 position of the glycerol backbone. PA is then transferred to the inner mitochondrial membrane to continue cardiolipin synthesis. Fourth, magnesium-dependent phosphatidate cytidylyltransferase catalyzes the conversion of PA into CDP-diacylglycerol. Fifth, CDP-diacylglycerol--glycerol-3-phosphate 3-phosphatidyltransferase synthesizes phosphatidylglycerophosphate (PGP). Sixth, phosphatidylglycerophosphatase and protein-tyrosine phosphatase dephosphorylates PGP to form phosphatidylglycerol (PG). Last, cardiolipin synthase catalyzes the synthesis of cardiolipin by transferring a phosphatidyl group from a second CDP-diacylglycerol to PG. It requires a divalent metal cation cofactor.

References
PMID 15057822, PMID 22673903, PMID 15489334, PMID 15632090